Amino acids and related molecules in an organism or community that the file does not name
Subsystem of SRR9222279.asm1 (Gibbons-Lab/2021_microbiome_course_data), a genome-scale metabolic model of an organism or community that the file does not name. It holds 20 reactions and 15 genes.
The model file names no subsystems; reactions are grouped by the subsystem or pathway that their identifiers have in BiGG, VMH, KEGG or MetaCyc, so a group may be only a fragment of its pathway.

1. Tetrahydrodipicolinate acetyltransferase (APATi), EC 2.3.1.-, 2.3.1.89
   Acetyl-CoA + H2O + 2,3,4,5-Tetrahydrodipicolinate ⇌ N Acetyl L 2 amino 6 oxopimelate + CoA  (cytosol)
   Genes: k141_38_34

2. Acetyl L L diaminopimelate aminotransferase (APTA1i)
   N Acetyl L 2 amino 6 oxopimelate + L-Glutamate → N6 Acetyl LL 2 6 diaminopimelate + 2-Oxoglutarate  (cytosol)
   Genes: k141_25_31

3. N6 acetyl LL 2 6 diaminoheptanedioate amidohydrolase (ADPDA)
   N6 Acetyl LL 2 6 diaminopimelate + H2O ⇌ LL-2,6-Diaminoheptanedioate + Acetate  (cytosol)
   Genes: k141_38_33

4. Histidinol phosphate transaminase (HSTPTr), EC 2.6.1.9
   L-Glutamate + 3-(Imidazol-4-yl)-2-oxopropyl phosphate ⇌ 2-Oxoglutarate + L-Histidinol phosphate  (cytosol)
   Genes: k141_33_50 or k141_33_55

5. Ornithine transaminase (ORNTA_1), EC 2.6.1.13
   2-Oxoglutarate + L Ornithine → L-Glutamate 5-semialdehyde + L-Glutamate  (cytosol)
   Genes: k141_29_93

6. Ornithine transacetylase (ORNTAC_1), EC 2.3.1.35
   N2-Acetyl-L-ornithine + L-Glutamate ⇌ N-Acetyl-L-glutamate + L Ornithine  (cytosol)
   Genes: k141_29_91

7. Ornithine carbamoyltransferase (OCBT_1), EC 2.1.3.3
   Carbamoyl phosphate + L Ornithine ⇌ L-Citrulline + H+ + Phosphate  (cytosol)
   Genes: k141_29_227

8. Dihydroxy acid dehydratase  2 3 dihydroxy 3 methylpentanoate (DHAD3)
   (R)-2,3-Dihydroxy-3-methylpentanoate → R 2 Oxo 3 methylpentanoate + H2O  (cytosol)
   Genes: k141_38_71

9. Isoleucine dehydrogenase (ILEDHr), EC 1.4.1.20, 1.4.1.9
   H2O + L-Isoleucine + NAD+ ⇌ R 2 Oxo 3 methylpentanoate + H+ + NADH + Ammonium  (cytosol)

10. 3 hydroxyisobutyrate dehydrogenase (HIBD)
   3-Hydroxy-2-methylpropanoate + NAD+ → 2-Methyl-3-oxopropanoate + H+ + NADH  (cytosol)

11. Imidazole glycerol 3 phosphate synthase (IG3PS_1), EC 2.4.2.-, 4.1.3.-
   L-Glutamine + 5-[(5-phospho-1-deoxyribulos-1-ylamino)methylideneamino]-1-(5-phosphoribosyl)imidazole-4-carboxamide → 5-Amino-1-(5-Phospho-D-ribosyl)imidazole-4-carboxamide + D-erythro-1-(Imidazol-4-yl)glycerol 3-phosphate + L-Glutamate + H+  (cytosol)
   Genes: k141_33_48 or (k141_33_48 and k141_33_50)

12. Imidazoleglycerol phosphate dehydratase (IGPDH_1), EC 4.2.1.19
   D-erythro-1-(Imidazol-4-yl)glycerol 3-phosphate → H2O + 3-(Imidazol-4-yl)-2-oxopropyl phosphate  (cytosol)
   Genes: k141_33_51

13. L methionine S oxide reductase  trdrd (METSR_S1), EC 1.8.4.13, 1.8.4.14
   L Methionine S oxide + Reduced thioredoxin → H2O + L-Methionine + Oxidized thioredoxin  (cytosol)
   Genes: k141_17_61

14. L methionine R oxide  H2O2 (METSR_R2)
   Hydrogen peroxide + L-Methionine → H2O + L methionine R oxide  (cytosol)
   Genes: k141_17_61

15. L methionine R oxide reductase  trdrd (METSR_R1)
   L methionine R oxide + Reduced thioredoxin → H2O + L-Methionine + Oxidized thioredoxin  (cytosol)
   Genes: k141_17_61

16. Phosphoribosyl AMP cyclohydrolase (PRAMPC_1), EC 3.5.4.19
   H2O + 1-(5-Phosphoribosyl)-AMP → 1-(5-Phosphoribosyl)-5-[(5-phosphoribosylamino)methylideneamino]imidazole-4-carboxamide  (cytosol)
   Genes: k141_33_47

17. 5 deoxyribos 5 ylhomocysteinase (RHCYS), EC 4.4.1.21
   H2O + S-Ribosyl-L-homocysteine → L-Homocysteine + D-Ribose  (cytosol)

18. O succinylhomoserine lyase  methanethiol (SHSL3), EC 4.2.99.9
   Methanethiol + O-Succinyl-L-homoserine → H+ + L-Methionine + Succinate  (cytosol)
   Genes: k141_24_21

19. Tryptophanase  L cysteine (TRPAS1), EC 4.4.1.1, 4.4.1.28, 4.4.1.8
   L-Cysteine + H2O → Hydrogen sulfide + Ammonium + Pyruvate  (cytosol)
   Genes: k141_24_21

20. 2 keto 4 methylthiobutyrate transamination (UNK5)
   2-keto-4-methylthiobutyrate + L-Aspartate → L-Methionine + Oxaloacetate  (cytosol)
   Genes: k141_29_89